AGORA2 Bacteroides vulgatus ERR2221273: Propanoate metabolism
Organism: Bacteroides vulgatus ERR2221273
6 reactions and 14 genes.

1. Acetoacetyl Coenzyme A:Acetate Coa-Transferase (AACOAT), EC 6.2.1.16
   Acetoacetate + ATP + CoA => Acetoacetyl-CoA + AMP + Diphosphate  (cytosol)
   Genes: (ERR2221273.contigs.RAST.CDS.1230 or ERR2221273.contigs.RAST.CDS.5001 or ERR2221273.contigs.RAST.CDS.3350 or ERR2221273.contigs.RAST.CDS.4031 or ERR2221273.contigs.RAST.CDS.4032 or ERR2221273.contigs.RAST.CDS.3210 or ERR2221273.contigs.RAST.CDS.2447 or ERR2221273.contigs.RAST.CDS.1417) and unknown gene

2. Methylmalonyl-CoA mutase (MMM2r), EC 5.4.99.2
   Succinyl-CoA <=> (R)-methylmalonyl-CoA(5-)  (cytosol)
   Genes: ERR2221273.contigs.RAST.CDS.4186

3. methylmalonyl-CoA epimerase (MME), EC 5.1.99.1
   (R)-methylmalonyl-CoA(5-) <=> (S)-methylmalonyl-CoA(5-)  (cytosol)
   Genes: ERR2221273.contigs.RAST.CDS.2208

4. 2-Oxobutanoate formate lyase (OBTFL), EC 2.3.1.54
   2-Oxobutanoate + CoA => Formate + Propanoyl-CoA  (cytosol)
   Genes: ERR2221273.contigs.RAST.CDS.697 or ERR2221273.contigs.RAST.CDS.2150

5. Phosphate acetyltransferase (PTA2), EC 2.3.1.8
   phosphate + Propanoyl-CoA => CoA + Propanoyl phosphate  (cytosol)
   Genes: ERR2221273.contigs.RAST.CDS.1395

6. Propionate kinase (PPAKr), EC 2.7.2.1
   ADP + Propanoyl phosphate <=> ATP + Propionate  (cytosol)
   Genes: ERR2221273.contigs.RAST.CDS.1396

Genes: ERR2221273.contigs.RAST.CDS.1230, ERR2221273.contigs.RAST.CDS.5001, ERR2221273.contigs.RAST.CDS.3350, ERR2221273.contigs.RAST.CDS.4031, ERR2221273.contigs.RAST.CDS.4032, ERR2221273.contigs.RAST.CDS.3210, ERR2221273.contigs.RAST.CDS.2447, ERR2221273.contigs.RAST.CDS.1417, ERR2221273.contigs.RAST.CDS.2208, ERR2221273.contigs.RAST.CDS.4186, ERR2221273.contigs.RAST.CDS.697, ERR2221273.contigs.RAST.CDS.2150, ERR2221273.contigs.RAST.CDS.1396, ERR2221273.contigs.RAST.CDS.1395